Model Exported from COBRA Toolbox (emilpaulitz/PCM): MetaCyc:photorespiration III
Organism: an organism or community that the file does not name
3 reactions and 6 genes.

- O2, oxygen + Ribulose 1,5-bisphosphate + 3 rubisco carboxylation/oxygenation constraint → 2 H+, proton + 3-Phosphoglycerate + 2-Phosphoglycolate in the chloroplast. RuBisCO (EC 4.1.1.39), encoded by (rbcL_GeneID:30863238_ribulose and (lcl_SMMG02000005.1_prot_KAA3474601.1_1588 or lcl_SMMG02000005.1_prot_KAA3474602.1_1587)) or (rbcL_GeneID:30863238_ribulose and At5g38410) or (rbcL_GeneID:30863238_ribulose and (lcl_SMMG02000005.1_prot_KAA3474601.1_1588 or lcl_SMMG02000005.1_prot_KAA3474602.1_1587)) or (rbcL_GeneID:30863238_ribulose and (lcl_SMMG02000005.1_prot_KAA3474601.1_1588 or lcl_SMMG02000005.1_prot_KAA3474602.1_1587 or lcl_SMMG02000010.1_prot_KAA3459103.1_431)). KEGG R03140.
- H2O, water + 2-Phosphoglycolate → Orthophosphate + Glycolate in the chloroplast. 2-phosphoglycolate phosphohydrolase (EC 3.1.3.18), encoded by lcl_SMMG02000011.1_prot_KAA3457111.1_543.
- NAD+ + Glycerate ⇌ NADH + Hydroxypyruvate in the chloroplast. D-glycerate:NAD+ 2-oxidoreductase (EC 1.1.1.26, 1.1.1.29, 1.1.1.81), no gene assigned. Imported from aragem model, gpr from Uniprot

Genes: lcl_SMMG02000011.1_prot_KAA3457111.1_543, rbcL_GeneID:30863238_ribulose, lcl_SMMG02000005.1_prot_KAA3474601.1_1588, lcl_SMMG02000005.1_prot_KAA3474602.1_1587, At5g38410, lcl_SMMG02000010.1_prot_KAA3459103.1_431